Phosphatidylcholine-sterol acyltransferase (gene LCAT, UniProt P04180, HMDBP00069, locus 16q22.1); also called Lecithin-cholesterol acyltransferase, Phospholipid-cholesterol acyltransferase (part 3 of 10)

Organism: Homo sapiens

Associated metabolites:
PC(16:1(9Z)/20:4(5Z,7E,11Z,14Z)-OH(9)); PC(16:1(9Z)/20:4(5Z,8Z,10E,14Z)-OH(12S)); PC(16:1(9Z)/20:4(5Z,8Z,11Z,13E)+=O(15)); PC(16:1(9Z)/20:4(5Z,8Z,11Z,13E)-OH(15S)); PC(16:1(9Z)/20:4(5Z,8Z,11Z,14Z)-OH(16R)); PC(16:1(9Z)/20:4(5Z,8Z,11Z,14Z)-OH(17)); PC(16:1(9Z)/20:4(5Z,8Z,11Z,14Z)-OH(18R)); PC(16:1(9Z)/20:4(5Z,8Z,11Z,14Z)-OH(19S)); PC(16:1(9Z)/20:4(5Z,8Z,11Z,14Z)-OH(20)); PC(16:1(9Z)/20:4(6E,8Z,11Z,13E)-2OH(5S,15S)); PC(16:1(9Z)/20:4(6E,8Z,11Z,14Z)+=O(5)); PC(16:1(9Z)/20:4(6E,8Z,11Z,14Z)-OH(5S)); PC(16:1(9Z)/20:4(6Z,8E,10E,14Z)-2OH(5S,12R)); PC(16:1(9Z)/20:4(7E,9E,11Z,13E)-3OH(5S,6R,15S)); PC(16:1(9Z)/20:4(8Z,11Z,14Z,17Z)-2OH(5S,6R)); PC(16:1(9Z)/20:5(5Z,8Z,10E,14Z,17Z)-OH(12)); PC(16:1(9Z)/20:5(5Z,8Z,11Z,14Z,16E)-OH(18)); PC(16:1(9Z)/20:5(5Z,8Z,11Z,14Z,16E)-OH(18R)); PC(16:1(9Z)/20:5(6E,8Z,11Z,14Z,17Z)-OH(5)); PC(16:1(9Z)/20:5(7Z,9Z,11E,13E,17Z)-3OH(5,6,15)); PC(16:1(9Z)/22:5(4Z,7Z,10Z,13Z,19Z)-O(16,17)); PC(16:1(9Z)/22:6(4Z,7Z,10Z,12E,16Z,19Z)-OH(14)); PC(16:1(9Z)/22:6(4Z,7Z,10Z,13E,15E,19Z)-OH(17)); PC(16:1(9Z)/22:6(4Z,7Z,11E,13Z,15E,19Z)-2OH(10S,17)); PC(16:1(9Z)/22:6(4Z,8Z,10Z,13Z,16Z,19Z)-OH(7)); PC(16:1(9Z)/22:6(5Z,7Z,10Z,13Z,16Z,19Z)-OH(4)); PC(16:1(9Z)/22:6(5Z,8E,10Z,13Z,15E,19Z)-2OH(7S, 17S)); PC(16:1(9Z)/5-iso PGF2VI); PC(16:1(9Z)/6 keto-PGF1alpha); PC(16:1(9Z)/LTE4); PC(16:1(9Z)/PGD1); PC(16:1(9Z)/PGD2); PC(16:1(9Z)/PGE1); PC(16:1(9Z)/PGE2); PC(16:1(9Z)/PGF1alpha); PC(16:1(9Z)/PGF2alpha); PC(16:1(9Z)/PGJ2); PC(16:1(9Z)/TXB2); PC(17:0/18:1(12Z)-2OH(9,10)); PC(17:0/18:1(12Z)-O(9S,10R)); PC(17:0/18:1(9Z)-O(12,13)); PC(17:0/18:2(10E,12Z)+=O(9)); PC(17:0/18:2(9Z,11E)+=O(13)); PC(17:0/18:3(10,12,15)-OH(9)); PC(17:0/18:3(9,11,15)-OH(13)); PC(17:0/20:3(5Z,11Z,14Z)-O(8,9)); PC(17:0/20:3(5Z,8Z,11Z)-O(14R,15S)); PC(17:0/20:3(5Z,8Z,14Z)-O(11S,12R)); PC(17:0/20:3(6,8,11)-OH(5)); PC(17:0/20:3(8Z,11Z,14Z)-2OH(5,6)); PC(17:0/20:3(8Z,11Z,14Z)-O(5,6)); PC(17:0/20:4(5E,8Z,12Z,14Z)-OH(11R)); PC(17:0/20:4(5Z,7E,11Z,14Z)-OH(9)); PC(17:0/20:4(5Z,8Z,10E,14Z)-OH(12S)); PC(17:0/20:4(5Z,8Z,11Z,13E)+=O(15)); PC(17:0/20:4(5Z,8Z,11Z,13E)-OH(15S)); PC(17:0/20:4(5Z,8Z,11Z,14Z)-OH(16R)); PC(17:0/20:4(5Z,8Z,11Z,14Z)-OH(17)); PC(17:0/20:4(5Z,8Z,11Z,14Z)-OH(18R)); PC(17:0/20:4(5Z,8Z,11Z,14Z)-OH(19S)); PC(17:0/20:4(5Z,8Z,11Z,14Z)-OH(20)); PC(17:0/20:4(6E,8Z,11Z,13E)-2OH(5S,15S)); PC(17:0/20:4(6E,8Z,11Z,14Z)+=O(5)); PC(17:0/20:4(6E,8Z,11Z,14Z)-OH(5S)); PC(17:0/20:4(6Z,8E,10E,14Z)-2OH(5S,12R)); PC(17:0/20:4(7E,9E,11Z,13E)-3OH(5S,6R,15S)); PC(17:0/20:4(8Z,11Z,14Z,17Z)-2OH(5S,6R)); PC(17:0/20:5(5Z,8Z,10E,14Z,17Z)-OH(12)); PC(17:0/20:5(5Z,8Z,11Z,14Z,16E)-OH(18)); PC(17:0/20:5(5Z,8Z,11Z,14Z,16E)-OH(18R)); PC(17:0/20:5(6E,8Z,11Z,14Z,17Z)-OH(5)); PC(17:0/20:5(7Z,9Z,11E,13E,17Z)-3OH(5,6,15)); PC(17:0/22:5(4Z,7Z,10Z,13Z,19Z)-O(16,17)); PC(17:0/22:6(4Z,7Z,10Z,12E,16Z,19Z)-OH(14)); PC(17:0/22:6(4Z,7Z,10Z,13E,15E,19Z)-OH(17)); PC(17:0/22:6(4Z,7Z,10Z,13Z,16Z,19Z)); PC(17:0/22:6(4Z,7Z,11E,13Z,15E,19Z)-2OH(10S,17)); PC(17:0/22:6(4Z,8Z,10Z,13Z,16Z,19Z)-OH(7)); PC(17:0/22:6(5Z,7Z,10Z,13Z,16Z,19Z)-OH(4)); PC(17:0/22:6(5Z,8E,10Z,13Z,15E,19Z)-2OH(7S, 17S)); PC(17:0/5-iso PGF2VI); PC(17:0/6 keto-PGF1alpha); PC(17:0/LTE4); PC(17:0/PGD1); PC(17:0/PGD2); PC(17:0/PGE1); PC(17:0/PGE2); PC(17:0/PGF1alpha); PC(17:0/PGF2alpha); PC(17:0/PGJ2); PC(17:0/TXB2); PC(17:2(9Z,12Z)/0:0); PC(17:2(9Z,12Z)/22:4(7Z,10Z,13Z,16Z)); PC(18:0/18:1(12Z)-2OH(9,10)); PC(18:0/18:1(12Z)-O(9S,10R)); PC(18:0/18:1(9Z)-O(12,13)); PC(18:0/18:2(10E,12Z)+=O(9)); PC(18:0/18:2(9Z,11E)+=O(13)); PC(18:0/18:3(10,12,15)-OH(9)); PC(18:0/18:3(9,11,15)-OH(13)); PC(18:0/20:3(5Z,11Z,14Z)-O(8,9)); PC(18:0/20:3(5Z,8Z,11Z)-O(14R,15S)); PC(18:0/20:3(5Z,8Z,14Z)-O(11S,12R)); PC(18:0/20:3(6,8,11)-OH(5)); PC(18:0/20:3(8Z,11Z,14Z)-2OH(5,6)); PC(18:0/20:3(8Z,11Z,14Z)-O(5,6)); PC(18:0/20:4(5E,8Z,12Z,14Z)-OH(11R)); PC(18:0/20:4(5Z,7E,11Z,14Z)-OH(9)); PC(18:0/20:4(5Z,8Z,10E,14Z)-OH(12S)); PC(18:0/20:4(5Z,8Z,11Z,13E)+=O(15)); PC(18:0/20:4(5Z,8Z,11Z,13E)-OH(15S)); PC(18:0/20:4(5Z,8Z,11Z,14Z)-OH(16R)); PC(18:0/20:4(5Z,8Z,11Z,14Z)-OH(17)); PC(18:0/20:4(5Z,8Z,11Z,14Z)-OH(18R)); PC(18:0/20:4(5Z,8Z,11Z,14Z)-OH(19S)); PC(18:0/20:4(5Z,8Z,11Z,14Z)-OH(20)); PC(18:0/20:4(6E,8Z,11Z,13E)-2OH(5S,15S)); PC(18:0/20:4(6E,8Z,11Z,14Z)+=O(5)); PC(18:0/20:4(6E,8Z,11Z,14Z)-OH(5S)); PC(18:0/20:4(6Z,8E,10E,14Z)-2OH(5S,12R)); PC(18:0/20:4(7E,9E,11Z,13E)-3OH(5S,6R,15S)); PC(18:0/20:4(8Z,11Z,14Z,17Z)-2OH(5S,6R)); PC(18:0/20:5(5Z,8Z,10E,14Z,17Z)-OH(12)); PC(18:0/20:5(5Z,8Z,11Z,14Z,16E)-OH(18)); PC(18:0/20:5(5Z,8Z,11Z,14Z,16E)-OH(18R)); PC(18:0/20:5(6E,8Z,11Z,14Z,17Z)-OH(5)); PC(18:0/20:5(7Z,9Z,11E,13E,17Z)-3OH(5,6,15)); PC(18:0/22:5(4Z,7Z,10Z,13Z,19Z)-O(16,17)); PC(18:0/22:6(4Z,7Z,10Z,12E,16Z,19Z)-OH(14)); PC(18:0/22:6(4Z,7Z,10Z,13E,15E,19Z)-OH(17)); PC(18:0/22:6(4Z,7Z,11E,13Z,15E,19Z)-2OH(10S,17)); PC(18:0/22:6(4Z,8Z,10Z,13Z,16Z,19Z)-OH(7)); PC(18:0/22:6(5Z,7Z,10Z,13Z,16Z,19Z)-OH(4)); PC(18:0/22:6(5Z,8E,10Z,13Z,15E,19Z)-2OH(7S, 17S)); PC(18:0/5-iso PGF2VI); PC(18:0/6 keto-PGF1alpha); PC(18:0/LTE4); PC(18:0/PGD1); PC(18:0/PGD2); PC(18:0/PGE1); PC(18:0/PGE2); PC(18:0/PGF1alpha); PC(18:0/PGF2alpha); PC(18:0/PGJ2); PC(18:0/TXB2); PC(18:1(11Z)/18:1(12Z)-2OH(9,10)); PC(18:1(11Z)/18:1(12Z)-O(9S,10R)); PC(18:1(11Z)/18:1(9Z)-O(12,13)); PC(18:1(11Z)/18:2(10E,12Z)+=O(9)); PC(18:1(11Z)/18:2(9Z,11E)+=O(13)); PC(18:1(11Z)/18:3(10,12,15)-OH(9)); PC(18:1(11Z)/18:3(9,11,15)-OH(13)); PC(18:1(11Z)/20:3(5Z,11Z,14Z)-O(8,9)); PC(18:1(11Z)/20:3(5Z,8Z,11Z)-O(14R,15S)); PC(18:1(11Z)/20:3(5Z,8Z,14Z)-O(11S,12R)); PC(18:1(11Z)/20:3(6,8,11)-OH(5)); PC(18:1(11Z)/20:3(8Z,11Z,14Z)-2OH(5,6)); PC(18:1(11Z)/20:3(8Z,11Z,14Z)-O(5,6)); PC(18:1(11Z)/20:4(5E,8Z,12Z,14Z)-OH(11R)); PC(18:1(11Z)/20:4(5Z,7E,11Z,14Z)-OH(9)); PC(18:1(11Z)/20:4(5Z,8Z,10E,14Z)-OH(12S)); PC(18:1(11Z)/20:4(5Z,8Z,11Z,13E)+=O(15)); PC(18:1(11Z)/20:4(5Z,8Z,11Z,13E)-OH(15S)); PC(18:1(11Z)/20:4(5Z,8Z,11Z,14Z)-OH(16R)); PC(18:1(11Z)/20:4(5Z,8Z,11Z,14Z)-OH(17)); PC(18:1(11Z)/20:4(5Z,8Z,11Z,14Z)-OH(18R)); PC(18:1(11Z)/20:4(5Z,8Z,11Z,14Z)-OH(19S)); PC(18:1(11Z)/20:4(5Z,8Z,11Z,14Z)-OH(20)); PC(18:1(11Z)/20:4(6E,8Z,11Z,13E)-2OH(5S,15S)); PC(18:1(11Z)/20:4(6E,8Z,11Z,14Z)+=O(5)); PC(18:1(11Z)/20:4(6E,8Z,11Z,14Z)-OH(5S)); PC(18:1(11Z)/20:4(6Z,8E,10E,14Z)-2OH(5S,12R)); PC(18:1(11Z)/20:4(7E,9E,11Z,13E)-3OH(5S,6R,15S)); PC(18:1(11Z)/20:4(8Z,11Z,14Z,17Z)-2OH(5S,6R)); PC(18:1(11Z)/20:5(5Z,8Z,10E,14Z,17Z)-OH(12)); PC(18:1(11Z)/20:5(5Z,8Z,11Z,14Z,16E)-OH(18)); PC(18:1(11Z)/20:5(5Z,8Z,11Z,14Z,16E)-OH(18R)); PC(18:1(11Z)/20:5(6E,8Z,11Z,14Z,17Z)-OH(5)); PC(18:1(11Z)/20:5(7Z,9Z,11E,13E,17Z)-3OH(5,6,15)); PC(18:1(11Z)/22:5(4Z,7Z,10Z,13Z,19Z)-O(16,17)); PC(18:1(11Z)/22:6(4Z,7Z,10Z,12E,16Z,19Z)-OH(14)); PC(18:1(11Z)/22:6(4Z,7Z,10Z,13E,15E,19Z)-OH(17)); PC(18:1(11Z)/22:6(4Z,7Z,11E,13Z,15E,19Z)-2OH(10S,17)); PC(18:1(11Z)/22:6(4Z,8Z,10Z,13Z,16Z,19Z)-OH(7)); PC(18:1(11Z)/22:6(5Z,7Z,10Z,13Z,16Z,19Z)-OH(4)); PC(18:1(11Z)/22:6(5Z,8E,10Z,13Z,15E,19Z)-2OH(7S, 17S)); PC(18:1(11Z)/5-iso PGF2VI); PC(18:1(11Z)/6 keto-PGF1alpha); PC(18:1(11Z)/LTE4); PC(18:1(11Z)/PGD1); PC(18:1(11Z)/PGD2); PC(18:1(11Z)/PGE1); PC(18:1(11Z)/PGE2); PC(18:1(11Z)/PGF1alpha); PC(18:1(11Z)/PGF2alpha); PC(18:1(11Z)/PGJ2); PC(18:1(11Z)/TXB2); PC(18:1(12Z)-2OH(9,10)/14:0); PC(18:1(12Z)-2OH(9,10)/14:1(9Z)); PC(18:1(12Z)-2OH(9,10)/15:0); PC(18:1(12Z)-2OH(9,10)/16:0); PC(18:1(12Z)-2OH(9,10)/16:1(9Z)); PC(18:1(12Z)-2OH(9,10)/17:0); PC(18:1(12Z)-2OH(9,10)/18:0); PC(18:1(12Z)-2OH(9,10)/18:1(11Z)); PC(18:1(12Z)-2OH(9,10)/18:1(9Z)); PC(18:1(12Z)-2OH(9,10)/18:2(9Z,12Z)); PC(18:1(12Z)-2OH(9,10)/18:3(6Z,9Z,12Z)); PC(18:1(12Z)-2OH(9,10)/18:3(9Z,12Z,15Z)); PC(18:1(12Z)-2OH(9,10)/18:4(6Z,9Z,12Z,15Z)); PC(18:1(12Z)-2OH(9,10)/20:0); PC(18:1(12Z)-2OH(9,10)/20:1(11Z)); PC(18:1(12Z)-2OH(9,10)/20:2(11Z,14Z)); PC(18:1(12Z)-2OH(9,10)/20:3(5Z,8Z,11Z)); PC(18:1(12Z)-2OH(9,10)/20:3(8Z,11Z,14Z)); PC(18:1(12Z)-2OH(9,10)/20:4(5Z,8Z,11Z,14Z)); PC(18:1(12Z)-2OH(9,10)/20:4(8Z,11Z,14Z,17Z)); PC(18:1(12Z)-2OH(9,10)/20:5(5Z,8Z,11Z,14Z,17Z)); PC(18:1(12Z)-2OH(9,10)/22:0); PC(18:1(12Z)-2OH(9,10)/22:1(13Z)); PC(18:1(12Z)-2OH(9,10)/22:2(13Z,16Z)); PC(18:1(12Z)-2OH(9,10)/22:3(10Z,13Z,16Z)); PC(18:1(12Z)-2OH(9,10)/22:4(7Z,10Z,13Z,16Z)); PC(18:1(12Z)-2OH(9,10)/22:5(4Z,7Z,10Z,13Z,16Z)); PC(18:1(12Z)-2OH(9,10)/22:5(7Z,10Z,13Z,16Z,19Z)); PC(18:1(12Z)-2OH(9,10)/22:6(4Z,7Z,10Z,13Z,16Z,19Z)); PC(18:1(12Z)-2OH(9,10)/24:0); PC(18:1(12Z)-2OH(9,10)/24:1(15Z)); PC(18:1(12Z)-2OH(9,10)/2:0); PC(18:1(12Z)-2OH(9,10)/DiMe(11,3)); PC(18:1(12Z)-2OH(9,10)/DiMe(11,5)); PC(18:1(12Z)-2OH(9,10)/DiMe(13,5)); PC(18:1(12Z)-2OH(9,10)/DiMe(9,3)); PC(18:1(12Z)-2OH(9,10)/DiMe(9,5)); PC(18:1(12Z)-2OH(9,10)/P-16:0); PC(18:1(12Z)-2OH(9,10)/P-18:0); PC(18:1(12Z)-2OH(9,10)/P-18:1(11Z)); PC(18:1(12Z)-2OH(9,10)/P-18:1(9Z)); PC(18:1(12Z)-O(9S,10R)/14:0); PC(18:1(12Z)-O(9S,10R)/14:1(9Z)); PC(18:1(12Z)-O(9S,10R)/15:0); PC(18:1(12Z)-O(9S,10R)/16:0); PC(18:1(12Z)-O(9S,10R)/16:1(9Z)); PC(18:1(12Z)-O(9S,10R)/17:0); PC(18:1(12Z)-O(9S,10R)/18:0); PC(18:1(12Z)-O(9S,10R)/18:1(11Z)); PC(18:1(12Z)-O(9S,10R)/18:1(9Z)); PC(18:1(12Z)-O(9S,10R)/18:2(9Z,12Z)); PC(18:1(12Z)-O(9S,10R)/18:3(6Z,9Z,12Z)); PC(18:1(12Z)-O(9S,10R)/18:3(9Z,12Z,15Z)); PC(18:1(12Z)-O(9S,10R)/18:4(6Z,9Z,12Z,15Z)); PC(18:1(12Z)-O(9S,10R)/20:0); PC(18:1(12Z)-O(9S,10R)/20:1(11Z)); PC(18:1(12Z)-O(9S,10R)/20:2(11Z,14Z)); PC(18:1(12Z)-O(9S,10R)/20:3(5Z,8Z,11Z)); PC(18:1(12Z)-O(9S,10R)/20:3(8Z,11Z,14Z)); PC(18:1(12Z)-O(9S,10R)/20:4(5Z,8Z,11Z,14Z)); PC(18:1(12Z)-O(9S,10R)/20:4(8Z,11Z,14Z,17Z)); PC(18:1(12Z)-O(9S,10R)/20:5(5Z,8Z,11Z,14Z,17Z)); PC(18:1(12Z)-O(9S,10R)/22:0); PC(18:1(12Z)-O(9S,10R)/22:1(13Z)); PC(18:1(12Z)-O(9S,10R)/22:2(13Z,16Z)); PC(18:1(12Z)-O(9S,10R)/22:3(10Z,13Z,16Z)); PC(18:1(12Z)-O(9S,10R)/22:4(7Z,10Z,13Z,16Z)); PC(18:1(12Z)-O(9S,10R)/22:5(4Z,7Z,10Z,13Z,16Z)); PC(18:1(12Z)-O(9S,10R)/22:5(7Z,10Z,13Z,16Z,19Z)); PC(18:1(12Z)-O(9S,10R)/22:6(4Z,7Z,10Z,13Z,16Z,19Z)); PC(18:1(12Z)-O(9S,10R)/24:0); PC(18:1(12Z)-O(9S,10R)/24:1(15Z)); PC(18:1(12Z)-O(9S,10R)/2:0); PC(18:1(12Z)-O(9S,10R)/DiMe(11,3)); PC(18:1(12Z)-O(9S,10R)/DiMe(11,5)); PC(18:1(12Z)-O(9S,10R)/DiMe(13,5)); PC(18:1(12Z)-O(9S,10R)/DiMe(9,3)); PC(18:1(12Z)-O(9S,10R)/DiMe(9,5)); PC(18:1(12Z)-O(9S,10R)/P-16:0); PC(18:1(12Z)-O(9S,10R)/P-18:0); PC(18:1(12Z)-O(9S,10R)/P-18:1(11Z)); PC(18:1(12Z)-O(9S,10R)/P-18:1(9Z)); PC(18:1(6Z)/0:0); PC(18:1(9Z)-O(12,13)/14:0); PC(18:1(9Z)-O(12,13)/14:1(9Z)); PC(18:1(9Z)-O(12,13)/15:0); PC(18:1(9Z)-O(12,13)/16:0); PC(18:1(9Z)-O(12,13)/16:1(9Z)); PC(18:1(9Z)-O(12,13)/17:0); PC(18:1(9Z)-O(12,13)/18:0); PC(18:1(9Z)-O(12,13)/18:1(11Z)); PC(18:1(9Z)-O(12,13)/18:1(9Z)); PC(18:1(9Z)-O(12,13)/18:2(9Z,12Z)); PC(18:1(9Z)-O(12,13)/18:3(6Z,9Z,12Z)); PC(18:1(9Z)-O(12,13)/18:3(9Z,12Z,15Z)); PC(18:1(9Z)-O(12,13)/18:4(6Z,9Z,12Z,15Z)); PC(18:1(9Z)-O(12,13)/20:0); PC(18:1(9Z)-O(12,13)/20:1(11Z)); PC(18:1(9Z)-O(12,13)/20:2(11Z,14Z)); PC(18:1(9Z)-O(12,13)/20:3(5Z,8Z,11Z)); PC(18:1(9Z)-O(12,13)/20:3(8Z,11Z,14Z)); PC(18:1(9Z)-O(12,13)/20:4(5Z,8Z,11Z,14Z)); PC(18:1(9Z)-O(12,13)/20:4(8Z,11Z,14Z,17Z)); PC(18:1(9Z)-O(12,13)/20:5(5Z,8Z,11Z,14Z,17Z)); PC(18:1(9Z)-O(12,13)/22:0); PC(18:1(9Z)-O(12,13)/22:1(13Z)); PC(18:1(9Z)-O(12,13)/22:2(13Z,16Z)); PC(18:1(9Z)-O(12,13)/22:3(10Z,13Z,16Z)); PC(18:1(9Z)-O(12,13)/22:4(7Z,10Z,13Z,16Z)); PC(18:1(9Z)-O(12,13)/22:5(4Z,7Z,10Z,13Z,16Z)); PC(18:1(9Z)-O(12,13)/22:5(7Z,10Z,13Z,16Z,19Z)); PC(18:1(9Z)-O(12,13)/22:6(4Z,7Z,10Z,13Z,16Z,19Z)); PC(18:1(9Z)-O(12,13)/24:0); PC(18:1(9Z)-O(12,13)/24:1(15Z)); PC(18:1(9Z)-O(12,13)/2:0); PC(18:1(9Z)-O(12,13)/DiMe(11,3)); PC(18:1(9Z)-O(12,13)/DiMe(11,5)); PC(18:1(9Z)-O(12,13)/DiMe(13,5)); PC(18:1(9Z)-O(12,13)/DiMe(9,3)); PC(18:1(9Z)-O(12,13)/DiMe(9,5)); PC(18:1(9Z)-O(12,13)/P-16:0); PC(18:1(9Z)-O(12,13)/P-18:0); PC(18:1(9Z)-O(12,13)/P-18:1(11Z)); PC(18:1(9Z)-O(12,13)/P-18:1(9Z)); PC(18:1(9Z)/17:0); PC(18:1(9Z)/18:1(12Z)-2OH(9,10)); PC(18:1(9Z)/18:1(12Z)-O(9S,10R)); PC(18:1(9Z)/18:1(9Z)-O(12,13)); PC(18:1(9Z)/18:2(10E,12Z)+=O(9)); PC(18:1(9Z)/18:2(6Z,9Z)); PC(18:1(9Z)/18:2(9Z,11E)+=O(13)); PC(18:1(9Z)/18:3(10,12,15)-OH(9)); PC(18:1(9Z)/18:3(9,11,15)-OH(13)); PC(18:1(9Z)/20:3(5Z,11Z,14Z)-O(8,9)); PC(18:1(9Z)/20:3(5Z,8Z,11Z)-O(14R,15S)); PC(18:1(9Z)/20:3(5Z,8Z,14Z)-O(11S,12R)); PC(18:1(9Z)/20:3(6,8,11)-OH(5)); PC(18:1(9Z)/20:3(8Z,11Z,14Z)-2OH(5,6)); PC(18:1(9Z)/20:3(8Z,11Z,14Z)-O(5,6)); PC(18:1(9Z)/20:4(5E,8Z,12Z,14Z)-OH(11R)); PC(18:1(9Z)/20:4(5Z,7E,11Z,14Z)-OH(9)); PC(18:1(9Z)/20:4(5Z,8Z,10E,14Z)-OH(12S)); PC(18:1(9Z)/20:4(5Z,8Z,11Z,13E)+=O(15)); PC(18:1(9Z)/20:4(5Z,8Z,11Z,13E)-OH(15S)); PC(18:1(9Z)/20:4(5Z,8Z,11Z,14Z)-OH(16R)); PC(18:1(9Z)/20:4(5Z,8Z,11Z,14Z)-OH(17)); PC(18:1(9Z)/20:4(5Z,8Z,11Z,14Z)-OH(18R)); PC(18:1(9Z)/20:4(5Z,8Z,11Z,14Z)-OH(19S)); PC(18:1(9Z)/20:4(5Z,8Z,11Z,14Z)-OH(20)); PC(18:1(9Z)/20:4(6E,8Z,11Z,13E)-2OH(5S,15S)); PC(18:1(9Z)/20:4(6E,8Z,11Z,14Z)+=O(5)); PC(18:1(9Z)/20:4(6E,8Z,11Z,14Z)-OH(5S)); PC(18:1(9Z)/20:4(6Z,8E,10E,14Z)-2OH(5S,12R)); PC(18:1(9Z)/20:4(7E,9E,11Z,13E)-3OH(5S,6R,15S)); PC(18:1(9Z)/20:4(8Z,11Z,14Z,17Z)-2OH(5S,6R)); PC(18:1(9Z)/20:5(5Z,8Z,10E,14Z,17Z)-OH(12)); PC(18:1(9Z)/20:5(5Z,8Z,11Z,14Z,16E)-OH(18)); PC(18:1(9Z)/20:5(5Z,8Z,11Z,14Z,16E)-OH(18R)); PC(18:1(9Z)/20:5(6E,8Z,11Z,14Z,17Z)-OH(5)); PC(18:1(9Z)/20:5(7Z,9Z,11E,13E,17Z)-3OH(5,6,15)); PC(18:1(9Z)/22:5(4Z,7Z,10Z,13Z,19Z)-O(16,17)); PC(18:1(9Z)/22:6(4Z,7Z,10Z,12E,16Z,19Z)-OH(14)); PC(18:1(9Z)/22:6(4Z,7Z,10Z,13E,15E,19Z)-OH(17)); PC(18:1(9Z)/22:6(4Z,7Z,11E,13Z,15E,19Z)-2OH(10S,17)); PC(18:1(9Z)/22:6(4Z,8Z,10Z,13Z,16Z,19Z)-OH(7)); PC(18:1(9Z)/22:6(5Z,7Z,10Z,13Z,16Z,19Z)-OH(4)); PC(18:1(9Z)/22:6(5Z,8E,10Z,13Z,15E,19Z)-2OH(7S, 17S)); PC(18:1(9Z)/5-iso PGF2VI); PC(18:1(9Z)/6 keto-PGF1alpha); PC(18:1(9Z)/LTE4); PC(18:1(9Z)/PGD1); PC(18:1(9Z)/PGD2); PC(18:1(9Z)/PGE1); PC(18:1(9Z)/PGE2); PC(18:1(9Z)/PGF1alpha); PC(18:1(9Z)/PGF2alpha); PC(18:1(9Z)/PGJ2); PC(18:1(9Z)/TXB2); PC(18:2(10E,12Z)+=O(9)/14:0); PC(18:2(10E,12Z)+=O(9)/14:1(9Z)); PC(18:2(10E,12Z)+=O(9)/15:0); PC(18:2(10E,12Z)+=O(9)/16:0); PC(18:2(10E,12Z)+=O(9)/16:1(9Z)); PC(18:2(10E,12Z)+=O(9)/17:0); PC(18:2(10E,12Z)+=O(9)/18:0); PC(18:2(10E,12Z)+=O(9)/18:1(11Z)); PC(18:2(10E,12Z)+=O(9)/18:1(9Z)); PC(18:2(10E,12Z)+=O(9)/18:2(9Z,12Z)); PC(18:2(10E,12Z)+=O(9)/18:3(6Z,9Z,12Z)); PC(18:2(10E,12Z)+=O(9)/18:3(9Z,12Z,15Z)); PC(18:2(10E,12Z)+=O(9)/18:4(6Z,9Z,12Z,15Z)); PC(18:2(10E,12Z)+=O(9)/20:0); PC(18:2(10E,12Z)+=O(9)/20:1(11Z)); PC(18:2(10E,12Z)+=O(9)/20:2(11Z,14Z)); PC(18:2(10E,12Z)+=O(9)/20:3(5Z,8Z,11Z)); PC(18:2(10E,12Z)+=O(9)/20:3(8Z,11Z,14Z)); PC(18:2(10E,12Z)+=O(9)/20:4(5Z,8Z,11Z,14Z)); PC(18:2(10E,12Z)+=O(9)/20:4(8Z,11Z,14Z,17Z)); PC(18:2(10E,12Z)+=O(9)/20:5(5Z,8Z,11Z,14Z,17Z)); PC(18:2(10E,12Z)+=O(9)/22:0); PC(18:2(10E,12Z)+=O(9)/22:1(13Z)); PC(18:2(10E,12Z)+=O(9)/22:2(13Z,16Z)); PC(18:2(10E,12Z)+=O(9)/22:3(10Z,13Z,16Z)); PC(18:2(10E,12Z)+=O(9)/22:4(7Z,10Z,13Z,16Z)); PC(18:2(10E,12Z)+=O(9)/22:5(4Z,7Z,10Z,13Z,16Z)); PC(18:2(10E,12Z)+=O(9)/22:5(7Z,10Z,13Z,16Z,19Z)); PC(18:2(10E,12Z)+=O(9)/22:6(4Z,7Z,10Z,13Z,16Z,19Z)); PC(18:2(10E,12Z)+=O(9)/24:0); PC(18:2(10E,12Z)+=O(9)/24:1(15Z)); PC(18:2(10E,12Z)+=O(9)/2:0); PC(18:2(10E,12Z)+=O(9)/DiMe(11,3)); PC(18:2(10E,12Z)+=O(9)/DiMe(11,5)); PC(18:2(10E,12Z)+=O(9)/DiMe(13,5)); PC(18:2(10E,12Z)+=O(9)/DiMe(9,3)); PC(18:2(10E,12Z)+=O(9)/DiMe(9,5)); PC(18:2(10E,12Z)+=O(9)/P-16:0); PC(18:2(10E,12Z)+=O(9)/P-18:0); PC(18:2(10E,12Z)+=O(9)/P-18:1(11Z)); PC(18:2(10E,12Z)+=O(9)/P-18:1(9Z)); PC(18:2(9Z,11E)+=O(13)/14:0); PC(18:2(9Z,11E)+=O(13)/14:1(9Z)); PC(18:2(9Z,11E)+=O(13)/15:0); PC(18:2(9Z,11E)+=O(13)/16:0); PC(18:2(9Z,11E)+=O(13)/16:1(9Z)); PC(18:2(9Z,11E)+=O(13)/17:0); PC(18:2(9Z,11E)+=O(13)/18:0); PC(18:2(9Z,11E)+=O(13)/18:1(11Z)); PC(18:2(9Z,11E)+=O(13)/18:1(9Z)); PC(18:2(9Z,11E)+=O(13)/18:2(9Z,12Z)); PC(18:2(9Z,11E)+=O(13)/18:3(6Z,9Z,12Z)); PC(18:2(9Z,11E)+=O(13)/18:3(9Z,12Z,15Z)); PC(18:2(9Z,11E)+=O(13)/18:4(6Z,9Z,12Z,15Z)); PC(18:2(9Z,11E)+=O(13)/20:0); PC(18:2(9Z,11E)+=O(13)/20:1(11Z)); PC(18:2(9Z,11E)+=O(13)/20:2(11Z,14Z)); PC(18:2(9Z,11E)+=O(13)/20:3(5Z,8Z,11Z)); PC(18:2(9Z,11E)+=O(13)/20:3(8Z,11Z,14Z)); PC(18:2(9Z,11E)+=O(13)/20:4(5Z,8Z,11Z,14Z)); PC(18:2(9Z,11E)+=O(13)/20:4(8Z,11Z,14Z,17Z)); PC(18:2(9Z,11E)+=O(13)/20:5(5Z,8Z,11Z,14Z,17Z)); PC(18:2(9Z,11E)+=O(13)/22:0); PC(18:2(9Z,11E)+=O(13)/22:1(13Z)); PC(18:2(9Z,11E)+=O(13)/22:2(13Z,16Z)); PC(18:2(9Z,11E)+=O(13)/22:3(10Z,13Z,16Z)); PC(18:2(9Z,11E)+=O(13)/22:4(7Z,10Z,13Z,16Z)); PC(18:2(9Z,11E)+=O(13)/22:5(4Z,7Z,10Z,13Z,16Z)); PC(18:2(9Z,11E)+=O(13)/22:5(7Z,10Z,13Z,16Z,19Z)); PC(18:2(9Z,11E)+=O(13)/22:6(4Z,7Z,10Z,13Z,16Z,19Z)); PC(18:2(9Z,11E)+=O(13)/24:0); PC(18:2(9Z,11E)+=O(13)/24:1(15Z)); PC(18:2(9Z,11E)+=O(13)/2:0); PC(18:2(9Z,11E)+=O(13)/DiMe(11,3)); PC(18:2(9Z,11E)+=O(13)/DiMe(11,5)); PC(18:2(9Z,11E)+=O(13)/DiMe(13,5)); PC(18:2(9Z,11E)+=O(13)/DiMe(9,3)); PC(18:2(9Z,11E)+=O(13)/DiMe(9,5)); PC(18:2(9Z,11E)+=O(13)/P-16:0); PC(18:2(9Z,11E)+=O(13)/P-18:0); PC(18:2(9Z,11E)+=O(13)/P-18:1(11Z)); PC(18:2(9Z,11E)+=O(13)/P-18:1(9Z)); PC(18:2(9Z,12Z)/17:0); PC(18:2(9Z,12Z)/18:1(12Z)-2OH(9,10)); PC(18:2(9Z,12Z)/18:1(12Z)-O(9S,10R)); PC(18:2(9Z,12Z)/18:1(9Z)-O(12,13)); PC(18:2(9Z,12Z)/18:2(10E,12Z)+=O(9)); PC(18:2(9Z,12Z)/18:2(9Z,11E)+=O(13)); PC(18:2(9Z,12Z)/18:3(10,12,15)-OH(9)); PC(18:2(9Z,12Z)/18:3(9,11,15)-OH(13)); PC(18:2(9Z,12Z)/19:0); PC(18:2(9Z,12Z)/20:3(5Z,11Z,14Z)-O(8,9)); PC(18:2(9Z,12Z)/20:3(5Z,8Z,11Z)-O(14R,15S)); PC(18:2(9Z,12Z)/20:3(5Z,8Z,14Z)-O(11S,12R)); PC(18:2(9Z,12Z)/20:3(6,8,11)-OH(5)); PC(18:2(9Z,12Z)/20:3(8Z,11Z,14Z)-2OH(5,6)); PC(18:2(9Z,12Z)/20:3(8Z,11Z,14Z)-O(5,6)); PC(18:2(9Z,12Z)/20:4(5E,8Z,12Z,14Z)-OH(11R)); PC(18:2(9Z,12Z)/20:4(5Z,7E,11Z,14Z)-OH(9)); PC(18:2(9Z,12Z)/20:4(5Z,8Z,10E,14Z)-OH(12S)); PC(18:2(9Z,12Z)/20:4(5Z,8Z,11Z,13E)+=O(15)); PC(18:2(9Z,12Z)/20:4(5Z,8Z,11Z,13E)-OH(15S)); PC(18:2(9Z,12Z)/20:4(5Z,8Z,11Z,14Z)-OH(16R)); PC(18:2(9Z,12Z)/20:4(5Z,8Z,11Z,14Z)-OH(17)); PC(18:2(9Z,12Z)/20:4(5Z,8Z,11Z,14Z)-OH(18R)); PC(18:2(9Z,12Z)/20:4(5Z,8Z,11Z,14Z)-OH(19S)); PC(18:2(9Z,12Z)/20:4(5Z,8Z,11Z,14Z)-OH(20)); PC(18:2(9Z,12Z)/20:4(6E,8Z,11Z,13E)-2OH(5S,15S)); PC(18:2(9Z,12Z)/20:4(6E,8Z,11Z,14Z)+=O(5)); PC(18:2(9Z,12Z)/20:4(6E,8Z,11Z,14Z)-OH(5S)); PC(18:2(9Z,12Z)/20:4(6Z,8E,10E,14Z)-2OH(5S,12R)); PC(18:2(9Z,12Z)/20:4(7E,9E,11Z,13E)-3OH(5S,6R,15S)); PC(18:2(9Z,12Z)/20:4(8Z,11Z,14Z,17Z)-2OH(5S,6R)); PC(18:2(9Z,12Z)/20:5(5Z,8Z,10E,14Z,17Z)-OH(12)); PC(18:2(9Z,12Z)/20:5(5Z,8Z,11Z,14Z,16E)-OH(18)); PC(18:2(9Z,12Z)/20:5(5Z,8Z,11Z,14Z,16E)-OH(18R)); PC(18:2(9Z,12Z)/20:5(6E,8Z,11Z,14Z,17Z)-OH(5)); PC(18:2(9Z,12Z)/20:5(7Z,9Z,11E,13E,17Z)-3OH(5,6,15)); PC(18:2(9Z,12Z)/22:5(4Z,7Z,10Z,13Z,19Z)-O(16,17)); PC(18:2(9Z,12Z)/22:6(4Z,7Z,10Z,12E,16Z,19Z)-OH(14)); PC(18:2(9Z,12Z)/22:6(4Z,7Z,10Z,13E,15E,19Z)-OH(17)); PC(18:2(9Z,12Z)/22:6(4Z,7Z,11E,13Z,15E,19Z)-2OH(10S,17)); PC(18:2(9Z,12Z)/22:6(4Z,8Z,10Z,13Z,16Z,19Z)-OH(7)); PC(18:2(9Z,12Z)/22:6(5Z,7Z,10Z,13Z,16Z,19Z)-OH(4)); PC(18:2(9Z,12Z)/22:6(5Z,8E,10Z,13Z,15E,19Z)-2OH(7S, 17S)); PC(18:2(9Z,12Z)/5-iso PGF2VI); PC(18:2(9Z,12Z)/6 keto-PGF1alpha); PC(18:2(9Z,12Z)/LTE4); PC(18:2(9Z,12Z)/PGD1); PC(18:2(9Z,12Z)/PGD2); PC(18:2(9Z,12Z)/PGE1); PC(18:2(9Z,12Z)/PGE2); PC(18:2(9Z,12Z)/PGF1alpha); PC(18:2(9Z,12Z)/PGJ2); PC(18:2(9Z,12Z)/TXB2); PC(18:3(10,12,15)-OH(9)/14:0); PC(18:3(10,12,15)-OH(9)/14:1(9Z)); PC(18:3(10,12,15)-OH(9)/15:0); PC(18:3(10,12,15)-OH(9)/16:0); PC(18:3(10,12,15)-OH(9)/16:1(9Z)); PC(18:3(10,12,15)-OH(9)/17:0); PC(18:3(10,12,15)-OH(9)/18:0); PC(18:3(10,12,15)-OH(9)/18:1(11Z)); PC(18:3(10,12,15)-OH(9)/18:1(9Z)); PC(18:3(10,12,15)-OH(9)/18:2(9Z,12Z)); PC(18:3(10,12,15)-OH(9)/18:3(6Z,9Z,12Z)); PC(18:3(10,12,15)-OH(9)/18:3(9Z,12Z,15Z)); PC(18:3(10,12,15)-OH(9)/18:4(6Z,9Z,12Z,15Z)); PC(18:3(10,12,15)-OH(9)/20:0); PC(18:3(10,12,15)-OH(9)/20:1(11Z)); PC(18:3(10,12,15)-OH(9)/20:2(11Z,14Z)); PC(18:3(10,12,15)-OH(9)/20:3(5Z,8Z,11Z)); PC(18:3(10,12,15)-OH(9)/20:3(8Z,11Z,14Z)); PC(18:3(10,12,15)-OH(9)/20:4(5Z,8Z,11Z,14Z)); PC(18:3(10,12,15)-OH(9)/20:4(8Z,11Z,14Z,17Z)); PC(18:3(10,12,15)-OH(9)/20:5(5Z,8Z,11Z,14Z,17Z)); PC(18:3(10,12,15)-OH(9)/22:0); PC(18:3(10,12,15)-OH(9)/22:1(13Z)); PC(18:3(10,12,15)-OH(9)/22:2(13Z,16Z)); PC(18:3(10,12,15)-OH(9)/22:3(10Z,13Z,16Z)); PC(18:3(10,12,15)-OH(9)/22:4(7Z,10Z,13Z,16Z)); PC(18:3(10,12,15)-OH(9)/22:5(4Z,7Z,10Z,13Z,16Z)); PC(18:3(10,12,15)-OH(9)/22:5(7Z,10Z,13Z,16Z,19Z)); PC(18:3(10,12,15)-OH(9)/22:6(4Z,7Z,10Z,13Z,16Z,19Z)); PC(18:3(10,12,15)-OH(9)/24:0); PC(18:3(10,12,15)-OH(9)/24:1(15Z)); PC(18:3(10,12,15)-OH(9)/2:0); PC(18:3(10,12,15)-OH(9)/DiMe(11,3)); PC(18:3(10,12,15)-OH(9)/DiMe(11,5)); PC(18:3(10,12,15)-OH(9)/DiMe(13,5)); PC(18:3(10,12,15)-OH(9)/DiMe(9,3)); PC(18:3(10,12,15)-OH(9)/DiMe(9,5)); PC(18:3(10,12,15)-OH(9)/P-16:0); PC(18:3(10,12,15)-OH(9)/P-18:0); PC(18:3(10,12,15)-OH(9)/P-18:1(11Z)); PC(18:3(10,12,15)-OH(9)/P-18:1(9Z)); PC(18:3(6Z,9Z,12Z)/18:1(12Z)-2OH(9,10)); PC(18:3(6Z,9Z,12Z)/18:1(12Z)-O(9S,10R)); PC(18:3(6Z,9Z,12Z)/18:1(9Z)-O(12,13)); PC(18:3(6Z,9Z,12Z)/18:2(10E,12Z)+=O(9)); PC(18:3(6Z,9Z,12Z)/18:2(9Z,11E)+=O(13)); PC(18:3(6Z,9Z,12Z)/18:3(10,12,15)-OH(9)); PC(18:3(6Z,9Z,12Z)/18:3(9,11,15)-OH(13)); PC(18:3(6Z,9Z,12Z)/20:3(5Z,11Z,14Z)-O(8,9)); PC(18:3(6Z,9Z,12Z)/20:3(5Z,8Z,11Z)-O(14R,15S)); PC(18:3(6Z,9Z,12Z)/20:3(5Z,8Z,14Z)-O(11S,12R)); PC(18:3(6Z,9Z,12Z)/20:3(6,8,11)-OH(5)); PC(18:3(6Z,9Z,12Z)/20:3(8Z,11Z,14Z)-2OH(5,6)); PC(18:3(6Z,9Z,12Z)/20:3(8Z,11Z,14Z)-O(5,6)); PC(18:3(6Z,9Z,12Z)/20:4(5E,8Z,12Z,14Z)-OH(11R)); PC(18:3(6Z,9Z,12Z)/20:4(5Z,7E,11Z,14Z)-OH(9)); PC(18:3(6Z,9Z,12Z)/20:4(5Z,8Z,10E,14Z)-OH(12S)); PC(18:3(6Z,9Z,12Z)/20:4(5Z,8Z,11Z,13E)+=O(15)); PC(18:3(6Z,9Z,12Z)/20:4(5Z,8Z,11Z,13E)-OH(15S)); PC(18:3(6Z,9Z,12Z)/20:4(5Z,8Z,11Z,14Z)-OH(16R)); PC(18:3(6Z,9Z,12Z)/20:4(5Z,8Z,11Z,14Z)-OH(17)); PC(18:3(6Z,9Z,12Z)/20:4(5Z,8Z,11Z,14Z)-OH(18R)); PC(18:3(6Z,9Z,12Z)/20:4(5Z,8Z,11Z,14Z)-OH(19S)); PC(18:3(6Z,9Z,12Z)/20:4(5Z,8Z,11Z,14Z)-OH(20)); PC(18:3(6Z,9Z,12Z)/20:4(6E,8Z,11Z,13E)-2OH(5S,15S)); PC(18:3(6Z,9Z,12Z)/20:4(6E,8Z,11Z,14Z)+=O(5)); PC(18:3(6Z,9Z,12Z)/20:4(6E,8Z,11Z,14Z)-OH(5S)); PC(18:3(6Z,9Z,12Z)/20:4(6Z,8E,10E,14Z)-2OH(5S,12R)); PC(18:3(6Z,9Z,12Z)/20:4(7E,9E,11Z,13E)-3OH(5S,6R,15S)); PC(18:3(6Z,9Z,12Z)/20:4(8Z,11Z,14Z,17Z)-2OH(5S,6R)); PC(18:3(6Z,9Z,12Z)/20:5(5Z,8Z,10E,14Z,17Z)-OH(12)); PC(18:3(6Z,9Z,12Z)/20:5(5Z,8Z,11Z,14Z,16E)-OH(18)); PC(18:3(6Z,9Z,12Z)/20:5(5Z,8Z,11Z,14Z,16E)-OH(18R)); PC(18:3(6Z,9Z,12Z)/20:5(6E,8Z,11Z,14Z,17Z)-OH(5)); PC(18:3(6Z,9Z,12Z)/20:5(7Z,9Z,11E,13E,17Z)-3OH(5,6,15)); PC(18:3(6Z,9Z,12Z)/22:5(4Z,7Z,10Z,13Z,19Z)-O(16,17)); PC(18:3(6Z,9Z,12Z)/22:6(4Z,7Z,10Z,12E,16Z,19Z)-OH(14)); PC(18:3(6Z,9Z,12Z)/22:6(4Z,7Z,10Z,13E,15E,19Z)-OH(17)); PC(18:3(6Z,9Z,12Z)/22:6(4Z,7Z,11E,13Z,15E,19Z)-2OH(10S,17)); PC(18:3(6Z,9Z,12Z)/22:6(4Z,8Z,10Z,13Z,16Z,19Z)-OH(7)); PC(18:3(6Z,9Z,12Z)/22:6(5Z,7Z,10Z,13Z,16Z,19Z)-OH(4)); PC(18:3(6Z,9Z,12Z)/22:6(5Z,8E,10Z,13Z,15E,19Z)-2OH(7S, 17S)); PC(18:3(6Z,9Z,12Z)/5-iso PGF2VI); PC(18:3(6Z,9Z,12Z)/6 keto-PGF1alpha); PC(18:3(6Z,9Z,12Z)/LTE4); PC(18:3(6Z,9Z,12Z)/PGD1); PC(18:3(6Z,9Z,12Z)/PGD2); PC(18:3(6Z,9Z,12Z)/PGE1); PC(18:3(6Z,9Z,12Z)/PGE2); PC(18:3(6Z,9Z,12Z)/PGF1alpha)